Valine, leucine, and isoleucine metabolism in Streptococcus thermophilus LMG 18311
Subsystem of AGORA 1.03 Streptococcus thermophilus LMG 18311, a genome-scale metabolic model of Streptococcus thermophilus LMG 18311. It holds 21 reactions and 11 genes.

- 2 2-methylbutanoyl-CoA(4-) + O2 -> 2 2-methylcrotonoyl-CoA(4-) + 2 H2O in the cytosol. (S)-2-methylbutanoyl-CoA:oxygen 2,3-oxidoreductase (EC 1.3.99.2), encoded by 264199.4.peg.659.
- 2 isobutyryl-CoA(4-) + O2 -> 2 2-Methylprop-2-enoyl-CoA + 2 H2O in the cytosol. acyl-CoA dehydrogenase (Isobutiryl-CoA) (EC 1.3.99.2), encoded by 264199.4.peg.659.
- (R)-2,3-Dihydroxy-3-methylbutanoate -> 3-methyl-2-oxobutanoate + H2O in the cytosol. dihydroxy-acid dehydratase (2,3-dihydroxy-3-methylbutanoate) (EC 4.2.1.9), encoded by 264199.4.peg.1577 or 264199.4.peg.1856.
- 3-Carboxy-3-hydroxy-4-methylpentanoate + CoA + H+ <-> 3-methyl-2-oxobutanoate + Acetyl-CoA + H2O in the cytosol. 3-methyl-2-oxobutanoate synthase, encoded by 264199.4.peg.1186.
- 2-Oxoglutarate + L-valine <-> 3-methyl-2-oxobutanoate + L-glutamate(1-) in the cytosol. Valine Transaminase (EC 2.6.1.42, 2.6.1.6), encoded by 264199.4.peg.597.
- 2-Oxoglutarate + L-isoleucine <-> 3-methyl-2-oxopentanoate + L-glutamate(1-) in the cytosol. Isoleucine Transaminase (EC 2.6.1.42), encoded by 264199.4.peg.597.
- 2-Oxoglutarate + L-leucine <-> 4-methyl-2-oxopentanoate + L-glutamate(1-) in the cytosol. Leucine Transaminase (EC 2.6.1.42, 2.6.1.6, 2.6.1.67), encoded by 264199.4.peg.597.
- 3-Carboxy-2-hydroxy-4-methylpentanoate + NAD+ <-> 3-Carboxy-4-methyl-2-oxopentanoate + H+ + NADH in the cytosol. 3-isopropylmalate dehydrogenase (EC 1.1.1.85), encoded by 264199.4.peg.1185.
- 3-Carboxy-2-hydroxy-4-methylpentanoate <-> 2-Isopropylmaleate + H2O in the cytosol. 3-isopropylmalate dehydratase (EC 4.2.1.33), encoded by 264199.4.peg.1182 and 264199.4.peg.1183.
- 2-Isopropylmaleate + H2O <-> 3-Carboxy-3-hydroxy-4-methylpentanoate in the cytosol. 2-isopropylmalate hydratase (EC 4.2.1.33), encoded by 264199.4.peg.1182 and 264199.4.peg.1183.
- (R)-2,3-Dihydroxy-3-methylbutanoate + NADP+ <-> (S)-2-Acetolactate + H+ + NADPH in the cytosol. ketol-acid reductoisomerase (2,3-dihydroxy-3-methylbutanoate) (EC 1.1.1.383, 1.1.1.86), encoded by 264199.4.peg.1853.
- (S)-2-Acetolactate + Thiamine diphosphate <-> Hydroxy ethyl Thiamin diphosphate + pyruvate in the cytosol. 2-Acetolactate pyruvate-lyase (carboxylating) (EC 2.2.1.6), encoded by 264199.4.peg.1854 and 264199.4.peg.1855.
- 2-Oxobutanoate + Hydroxy ethyl Thiamin diphosphate <-> (S)-2-Aceto-2-hydroxybutanoate + Thiamine diphosphate in the cytosol. (S)-2-Aceto-2-hydroxybutanoate pyruvate-lyase (carboxylating), encoded by 264199.4.peg.1854 and 264199.4.peg.1855.
- (S)-2-Aceto-2-hydroxybutanoate <-> (R)-3-Hydroxy-3-methyl-2-oxopentanoate in the cytosol. (S)-2-Aceto-2-hydroxybutanoate isomerase, encoded by 264199.4.peg.1853.
- (R)-2,3-Dihydroxy-3-methylpentanoate + NADP+ <-> (R)-3-Hydroxy-3-methyl-2-oxopentanoate + H+ + NADPH in the cytosol. (R)-2,3-Dihydroxy-3-methylpentanoate:NADP+ oxidoreductase, encoded by 264199.4.peg.1853.
- (S)-2-Aceto-2-hydroxybutanoate + H+ + NADPH <-> (R)-2,3-Dihydroxy-3-methylpentanoate + NADP+ in the cytosol. ketol-acid reductoisomerase (2-Acetolactate) (EC 1.1.1.86), encoded by 264199.4.peg.1853.
- (R)-2,3-Dihydroxy-3-methylpentanoate -> 3-methyl-2-oxopentanoate + H2O in the cytosol. Dihydroxy-acid dehydratase (2,3-dihydroxy-3-methylpentanoate) (EC 4.2.1.9), encoded by 264199.4.peg.1577 or 264199.4.peg.1856.
- H+ + pyruvate + Thiamine diphosphate -> CO2 + Hydroxy ethyl Thiamin diphosphate in the cytosol. pyruvatethiamin diphosphate acetaldehydetransferase, encoded by 264199.4.peg.1854 and 264199.4.peg.1855.
- S-Acetyldihydrolipoamide + Thiamine diphosphate -> Hydroxy ethyl Thiamin diphosphate + lipoamide in the cytosol. Lipoamide synthase, no gene assigned.
- (S)-2-Acetolactate <-> 2-Oxo-3-hydroxyisovalerate in the cytosol. (S)-2-Acetolactate isomerase, encoded by 264199.4.peg.1853.
- (R)-2,3-Dihydroxy-3-methylbutanoate + NADP+ <-> 2-Oxo-3-hydroxyisovalerate + H+ + NADPH in the cytosol. ketol-acid reductoisomerase (2,3-dihydroxy-3-methylbutanoate), encoded by 264199.4.peg.1853.

Genes: 264199.4.peg.1853, 264199.4.peg.1186, 264199.4.peg.1854, 264199.4.peg.1855, 264199.4.peg.659, 264199.4.peg.1577, 264199.4.peg.1856, 264199.4.peg.597, 264199.4.peg.1185, 264199.4.peg.1182, 264199.4.peg.1183